Biosynthesis of amino acids - Erysipelothrix amsterdamensis
KEGG pathway eams01230
Organism: Erysipelothrix amsterdamensis (Prokaryotes > Bacteria > other Bacillota > Erysipelothrix)
Derived from the reference map by orthology, which does not show that the pathway is active here.
Only part of this genome's gene assignments is listed here.
Class: Pathway map

Reactions:
- 3-Phospho-D-glycerate <=> 2-Phospho-D-glycerate. 2-Phospho-D-glycerate <=> 3-Phospho-D-glycerate (R01518, EC 5.4.2.11). Catalysed by 2,3-bisphosphoglycerate-dependent phosphoglycerate mutase: gpmA (ERYAMS_00499).
- Phosphoenolpyruvate => Pyruvate. ATP + Pyruvate <=> ADP + Phosphoenolpyruvate (R00200, EC 2.7.1.40). Catalysed by pyruvate kinase: pyk (ERYAMS_01099).
- L-Methionine => S-Adenosyl-L-methionine. Orthophosphate + Diphosphate + S-Adenosyl-L-methionine <=> ATP + L-Methionine + H2O (R00177, EC 2.5.1.6). Catalysed by S-adenosylmethionine synthetase: metK (ERYAMS_00591).
- S-Adenosyl-L-homocysteine => S-Ribosyl-L-homocysteine. S-Adenosyl-L-homocysteine + H2O <=> S-Ribosyl-L-homocysteine + Adenine (R00194, EC 3.2.2.9). Catalysed by adenosylhomocysteine nucleosidase: mtnN (ERYAMS_00998).
- D-Fructose 6-phosphate <=> D-Fructose 1,6-bisphosphate. ATP + D-Fructose 6-phosphate <=> ADP + D-Fructose 1,6-bisphosphate (R00756, EC 2.7.1.11). Catalysed by ATP-dependent phosphofructokinase / diphosphate-dependent phosphofructokinase: pfp (ERYAMS_01141).
